R_bromii_L263 (cumbof/muODE): 6-hydroxymethyl-dihydropterin diphosphate biosynthesis III (Chlamydia)
Organism: an organism or community that the file does not name
5 reactions and 2 genes.

reaction | equation | compartment | EC | gene rule | PMID
rxn00300_c0: GTP 7,8-8,9-dihydrolase (diphosphate-forming) | 3 H2O + GTP => PPi + 3 H+ + Formate + 2,5-Diamino-6-(5'-phosphoribosylamino)-4-pyrimidineone | cytosol | 3.5.4.25 | NZ_DS480328_1_84 | -
rxn02504_c0: 2-amino-4-hydroxy-6-(D-erythro-1,2,3-trihydroxypropyl)-7,8-dihydropteridine glycolaldehyde-lyase | Dihydroneopterin => Glycolaldehyde + 6-hydroxymethyl dihydropterin | cytosol | 4.1.2.25 | NZ_DS480318_1_268 | -
rxn02503_c0: ATP:2-amino-4-hydroxy-6-hydroxymethyl-7,8-dihydropteridine 6'-pyrophosphotransferase | ATP + 6-hydroxymethyl dihydropterin => H+ + AMP + 2-Amino-4-hydroxy-6-hydroxymethyl-7-8-dihydropteridinediphosphate | cytosol | 2.7.6.3 | NZ_DS480318_1_268 | -
rxn03168_c0: Dihydroneopterin monophosphate dephosphorylase | Phosphate + Dihydroneopterin <=> H2O + Dihydroneopterin phosphate | cytosol | 3.6.1.- | - | -
rxn45543_c0: 2-amino-4-hydroxy-6-hydroxymethyldihydropteridine diphosphokinase | ATP + 2-amino-6-[1-hydroxyethyl]-7-methyl-7,8-dihydropterin => 2 H+ + AMP + [1-(2-amino-7-methyl-4-oxo-7,8-dihydro-3H-pteridin-6-yl)]ethyl diphosphate | cytosol | 2.7.6.3 | NZ_DS480318_1_268 | -

Genes: NZ_DS480328_1_84, NZ_DS480318_1_268